One subsystem of AGORA2 Salmonella enterica subsp enterica serovar Heidelberg str CFSAN00325, a genome-scale metabolic model of Salmonella enterica subsp enterica serovar Heidelberg str CFSAN00325, version 2.01: 24 reactions and 31 genes.

- Aminoacetaldehyde + Water + Nicotinamide adenine dinucleotide <-> Glycine + 2 proton + Nicotinamide adenine dinucleotide - reduced in the cytosol. aldehyde dehydrogenase (aminoacetaldehyde, nad[c]) (EC 1.2.1.3), encoded by CFSAN00325_RS42780.
- Carbon dioxide + Nicotinamide adenine dinucleotide - reduced + Succinyl-CoA -> 2-Oxoglutarate + Coenzyme A + Nicotinamide adenine dinucleotide in the cytosol. 2-Oxogluterate synthase (EC 1.2.4.2, 1.8.1.4, 2.3.1.61), encoded by CFSAN00325_RS43690 or CFSAN00325_RS43685.
- D-Glyceraldehyde + proton + Nicotinamide adenine dinucleotide - reduced <-> Glycerol + Nicotinamide adenine dinucleotide in the cytosol. alcohol dehydrogenase (glycerol) (EC 1.1.1.1), encoded by CFSAN00325_RS28690 or CFSAN00325_RS32460 or CFSAN00325_RS40975.
- Water + (S)-lactaldehyde + Nicotinamide adenine dinucleotide -> 2 proton + L-lactate + Nicotinamide adenine dinucleotide - reduced in the cytosol. Lactaldehyde Dehydrogenase (EC 1.2.1.22), encoded by CFSAN00325_RS34155 or CFSAN00325_RS35945.
- 2 Ferricytochrome c + L-lactate -> 2 Ferrocytochrome C + 2 proton + Pyruvate in the cytosol. L-Lactate dehydrogenase, irreversible, encoded by CFSAN00325_RS27515.
- D-lactate + Nicotinamide adenine dinucleotide <-> proton + Nicotinamide adenine dinucleotide - reduced + Pyruvate in the cytosol. D-Lactate Dehydrogenase (EC 1.1.1.28), encoded by CFSAN00325_RS30430 or CFSAN00325_RS28305.
- Coenzyme A + Pyruvate -> Acetyl-CoA + Formate in the cytosol. pyruvate formate lyase (EC 2.3.1.54), encoded by (CFSAN00325_RS38905 or CFSAN00325_RS25650 or CFSAN00325_RS29370) or (CFSAN00325_RS25655 or CFSAN00325_RS38915).
- Acetaldehyde + Coenzyme A + Nicotinamide adenine dinucleotide <-> Acetyl-CoA + proton + Nicotinamide adenine dinucleotide - reduced in the cytosol. acetaldehyde dehydrogenase (acetylating) (EC 1.2.1.10), encoded by CFSAN00325_RS24990 or CFSAN00325_RS32460.
- Acetyl-CoA + Carboxybiotin-carboxyl-carrier protein -> Holocarboxylase (biotin covalent bound to Lys residue of apoC) + Malonyl-CoA in the cytosol. Acetyl-CoA:carbon-dioxide ligase (ADP-forming) (EC 6.4.1.2), encoded by CFSAN00325_RS32955 and CFSAN00325_RS36475.
- Acetyl-CoA + Carbon dioxide + Reduced ferredoxin <-> Coenzyme A + Oxidized ferredoxin + proton + Pyruvate in the cytosol. Pyruvate-flavodoxin oxidoreductase (EC 1.2.7.-) (EC 1.2.7.1), encoded by CFSAN00325_RS28290.
- Water + Pyruvate + Ubiquinone-8 -> Acetate + Carbon dioxide + Ubiquinol-8 in the cytosol. pyruvate oxidase (EC 1.2.2.2), encoded by CFSAN00325_RS25920.
- Acetate + ATP <-> Acetyl phosphate + ADP in the cytosol. acetate kinase (EC 2.7.2.1), encoded by CFSAN00325_RS33105 or CFSAN00325_RS29375.
- Acetyl phosphate + Water -> Acetate + proton + hydrogenphosphate in the cytosol. acylphosphatase (2) (EC 3.6.1.7), encoded by CFSAN00325_RS38325.
- Acetyl-CoA + hydrogenphosphate <-> Acetyl phosphate + Coenzyme A in the cytosol. phosphotransacetylase (EC 2.3.1.8), encoded by CFSAN00325_RS33100.
- proton + Pyruvate -> Acetaldehyde + Carbon dioxide in the cytosol. pyruvate decarboxylase (EC 4.1.1.1), encoded by CFSAN00325_RS32645.
- L-lactate + Ubiquinone-8 -> Pyruvate + Ubiquinol-8 in the cytosol. L-Lactate dehydrogenase (ubiquinone) (EC 1.1.2.3), encoded by CFSAN00325_RS27515.
- L-lactate + Menaquinone 8 -> Menaquinol 8 + Pyruvate in the cytosol. L-Lactate dehydrogenase (menaquinone) (EC 1.1.2.3), encoded by CFSAN00325_RS27515.
- L-malate + Nicotinamide adenine dinucleotide phosphate -> Carbon dioxide + Nicotinamide adenine dinucleotide phosphate - reduced + Pyruvate in the cytosol. Malic Enzyme (NADP) (EC 1.1.1.40), encoded by CFSAN00325_RS25030.
- Dihydroxyacetone phosphate -> methylglyoxal + hydrogenphosphate in the cytosol. Methylglyoxal Synthase (EC 4.2.3.3), encoded by CFSAN00325_RS38360.
- Reduced glutathione + methylglyoxal -> (R)-S-lactoylglutathionate(1-) in the cytosol. Lactoylglutathione Lyase (EC 4.4.1.5), encoded by CFSAN00325_RS43335.
- Water + (R)-S-lactoylglutathionate(1-) -> Reduced glutathione + proton + D-lactate in the cytosol. Hydroxyacylglutathione Hydrolase (EC 3.1.2.6), encoded by CFSAN00325_RS46290.
- 2 Ferricytochrome c + D-lactate -> 2 Ferrocytochrome C + 2 proton + Pyruvate in the cytosol. D-Lactate dehydrogenase irreversible (EC 1.1.2.4, 1.1.2.5), encoded by CFSAN00325_RS30430 or CFSAN00325_RS28305.
- D-lactate + Ubiquinone-8 -> Pyruvate + Ubiquinol-8 in the cytosol. D-lactate dehydrogenase (EC 1.1.2.4), encoded by CFSAN00325_RS30430 or CFSAN00325_RS28305.
- proton + Oxaloacetate + hydrogenphosphate <-> Carbon dioxide + Water + Phosphoenolpyruvate in the cytosol. phosphoenolpyruvate carboxylase, reversible (EC 4.1.1.31), encoded by CFSAN00325_RS35600.

Genes: CFSAN00325_RS42780, CFSAN00325_RS24990, CFSAN00325_RS32460, CFSAN00325_RS32955, CFSAN00325_RS36475, CFSAN00325_RS33105, CFSAN00325_RS29375, CFSAN00325_RS38325, CFSAN00325_RS43690, CFSAN00325_RS43685, CFSAN00325_RS28690, CFSAN00325_RS40975, CFSAN00325_RS30430, CFSAN00325_RS28305, CFSAN00325_RS46290, CFSAN00325_RS34155, CFSAN00325_RS35945, CFSAN00325_RS43335, CFSAN00325_RS27515, CFSAN00325_RS25030, CFSAN00325_RS38360, CFSAN00325_RS38905, CFSAN00325_RS25650, CFSAN00325_RS29370, CFSAN00325_RS25655, CFSAN00325_RS38915, CFSAN00325_RS28290, CFSAN00325_RS25920, CFSAN00325_RS35600, CFSAN00325_RS33100, CFSAN00325_RS32645

Subsystem: Pyruvate metabolism